A KEGG organism pathway
Organism: Delftia acidovorans (Prokaryotes > Bacteria > Betaproteobacteria > Delftia)
Projected from a reference pathway through KEGG orthologs, so not all of it need apply to this organism.

[Reaction sequence 1]
1. Sulfate => Adenylyl sulfate. ATP + Sulfate <=> Diphosphate + Adenylyl sulfate (R00529, EC 2.7.7.4). Catalysed by sulfate adenylyltransferase subunit 1: Daci_4656; sulfate adenylyltransferase subunit 2: Daci_4655.
2. Adenylyl sulfate => 3'-Phosphoadenylyl sulfate. ATP + Adenylyl sulfate <=> ADP + 3'-Phosphoadenylyl sulfate (R00509, EC 2.7.1.25). Catalysed by adenylylsulfate kinase: Daci_3191.
3. 3'-Phosphoadenylyl sulfate => Sulfite. Thioredoxin + 3'-Phosphoadenylyl sulfate <=> Thioredoxin disulfide + Sulfite + Adenosine 3',5'-bisphosphate (R02021, EC 1.8.4.8). Catalysed by phosphoadenosine phosphosulfate reductase: Daci_4654.
4. Sulfite => Hydrogen sulfide. Hydrogen sulfide + 3 NADP+ + 3 H2O <=> Sulfite + 3 NADPH + 3 H+ (R00858, EC 1.8.1.2). Catalysed by sulfite reductase (NADPH) flavoprotein alpha-component: Daci_0530, Daci_5053; sulfite reductase (NADPH) hemoprotein beta-component: Daci_4652.

[Further reactions]
Thiosulfate => Tetrathionate. 2 Thiosulfate + 2 Ferricytochrome c <=> Tetrathionate + 2 Ferrocytochrome c (R00029, EC 1.8.2.2). Catalysed by thiosulfate dehydrogenase: Daci_2499, Daci_4236.
Hydrogen sulfide => L-Cysteine. O-Acetyl-L-serine + Hydrogen sulfide <=> L-Cysteine + Acetate (R00897, EC 2.5.1.47). Catalysed by cysteine synthase: Daci_1442, Daci_5156.
Links Tetrathionate and Thiosulfate. Tetrathionate + 2 e- <=> 2 Thiosulfate (R10150). Catalysed by tetrathionate reductase subunit A: Daci_4246; tetrathionate reductase subunit B: Daci_4244; tetrathionate reductase subunit C: Daci_4245.

This pathway is Sulfur cycle - Delftia acidovorans.
KEGG pathway dac01320
Class: Pathway map

[Modules complete in this genome]
Cysteine biosynthesis, serine => cysteine (M00021)
Assimilatory sulfate reduction, sulfate => H2S (M00176)
